gluconeogenesis I in an organism or community that the file does not name
Subsystem of filtered-Reactions.tbl (DriesClose/Validation-PaRMMoSaHN), a genome-scale metabolic model of an organism or community that the file does not name. It holds 21 reactions and 16 genes.

1. (S)-malate:NAD+ oxidoreductase (decarboxylating), EC 1.1.1.38
   NAD + L-Malate → CO2 + Pyruvate + NADH  (cytosol)
   Genes: OCPOBL_17460 or OCPOBL_24755

2. ATP:pyruvate,water phosphotransferase, EC 2.7.9.2
   Pyruvate + H2O + ATP → 3 H+ + Phosphate + AMP + Phosphoenolpyruvate  (cytosol)

3. 2-phospho-D-glycerate hydro-lyase (phosphoenolpyruvate-forming), EC 4.2.1.11
   2-Phospho-D-glycerate ⇌ H2O + Phosphoenolpyruvate  (cytosol)
   Genes: OCPOBL_03835

4. (S)-Malate:NADP+ oxidoreductase(oxaloacetate-decarboxylating), EC 1.1.1.40
   NADP + L-Malate → CO2 + Pyruvate + NADPH  (cytosol)
   Genes: OCPOBL_17460 or OCPOBL_24755

5. oxaloacetate carboxy-lyase (pyruvate-forming), EC 1.1.1.38
   H+ + Oxaloacetate → CO2 + Pyruvate  (cytosol)
   Genes: (OCPOBL_02505 and (OCPOBL_06160 or OCPOBL_20960 or OCPOBL_20965)) or OCPOBL_17460 or OCPOBL_24755

6. D-Fructose-1,6-bisphosphate 1-phosphohydrolase, EC 3.1.3.11
   H2O + D-fructose-1,6-bisphosphate → Phosphate + D-fructose-6-phosphate  (cytosol)
   Genes: OCPOBL_10690

7. D-glucose-6-phosphate aldose-ketose-isomerase, EC 5.3.1.9
   D-glucose-6-phosphate ⇌ D-fructose-6-phosphate  (cytosol)
   Genes: OCPOBL_16605 or OCPOBL_20340

8. beta-D-Glucose 6-phosphate ketol-isomerase, EC 5.3.1.9
   beta-D-Glucose 6-phosphate ⇌ D-fructose-6-phosphate  (cytosol)
   Genes: OCPOBL_16605 or OCPOBL_20340

9. D-fructose-1,6-bisphosphate D-glyceraldehyde-3-phosphate-lyase (glycerone-phosphate-forming), EC 4.1.2.13, 4.1.2.7
   D-fructose-1,6-bisphosphate ⇌ Glycerone-phosphate + Glyceraldehyde3-phosphate  (cytosol)
   Genes: OCPOBL_11125

10. D-glyceraldehyde-3-phosphate aldose-ketose-isomerase, EC 5.3.1.1
   Glyceraldehyde3-phosphate ⇌ Glycerone-phosphate  (cytosol)
   Genes: OCPOBL_03765

11. Sedoheptulose 1,7-bisphosphate D-glyceraldehyde-3-phosphate-lyase, EC 4.1.2.13, 4.1.2.7
   Sedoheptulose 1,7-bisphosphate ⇌ Glycerone-phosphate + D-Erythrose4-phosphate  (cytosol)
   Genes: OCPOBL_11125

12. D-Fructose 1-phosphate D-glyceraldehyde-3-phosphate-lyase, EC 4.1.2.13, 4.1.2.7
   D-fructose-1-phosphate ⇌ Glycerone-phosphate + D-Glyceraldehyde  (cytosol)
   Genes: OCPOBL_11125

13. beta-D-fructose-1,6-bisphosphate D-glyceraldehyde-3-phosphate-lyase (glycerone-phosphate-forming), EC 4.1.2.13, 4.1.2.7
   1,6-di-O-phosphonato-beta-D-fructofuranose ⇌ Glycerone-phosphate + Glyceraldehyde3-phosphate  (cytosol)
   Genes: OCPOBL_11125

14. D-Glyceraldehyde-3-phosphate:NAD+ oxidoreductase(phosphorylating), EC 1.2.1.12
   Phosphate + NAD + Glyceraldehyde3-phosphate ⇌ H+ + NADH + 1,3-Bisphospho-D-glycerate  (cytosol)
   Genes: OCPOBL_03755

15. ATP:3-phospho-D-glycerate 1-phosphotransferase, EC 2.7.2.3
   ATP + 3-Phosphoglycerate ⇌ ADP + 1,3-Bisphospho-D-glycerate  (cytosol)
   Genes: OCPOBL_03760

16. 2-Phospho-D-glycerate 2,3-phosphomutase, EC 5.4.2.12
   2-Phospho-D-glycerate ⇌ 3-Phosphoglycerate  (cytosol)
   Genes: OCPOBL_03795 or OCPOBL_15555

17. alpha-D-Glucose 6-phosphate ketol-isomerase, EC 5.3.1.9
   D-glucose-6-phosphate ⇌ beta-D-Glucose 6-phosphate  (cytosol)
   Genes: OCPOBL_16605 or OCPOBL_20340

18. 3-Phospho-D-erythronate hydro-lyase, EC 4.2.1.11
   3-Phospho-D-erythronate ⇌ H2O + Phosphoenol-4-deoxy-3-tetrulosonate  (cytosol)
   Genes: OCPOBL_03835

19. alpha-D-Glucose 6-phosphate ketol-isomerase, EC 5.3.1.9
   6-O-phosphonato-alpha-D-glucopyranose ⇌ 6-O-phosphonato-beta-D-fructofuranose  (cytosol)
   Genes: OCPOBL_16605 or OCPOBL_20340

20. beta-D-Fructose 1,6-bisphosphate 1-phosphohydrolase, EC 3.1.3.11
   H2O + 1,6-di-O-phosphonato-beta-D-fructofuranose → Phosphate + 6-O-phosphonato-beta-D-fructofuranose  (cytosol)
   Genes: OCPOBL_10690

21. Fructose-bisphosphatase, EC 3.1.3.11
   H2O + 1,6-di-O-phosphonato-beta-D-fructofuranose → Phosphate + D-fructose-6-phosphate  (cytosol)
   Genes: OCPOBL_10690

Genes: OCPOBL_17460, OCPOBL_24755, OCPOBL_02505, OCPOBL_06160, OCPOBL_20960, OCPOBL_20965, OCPOBL_03835, OCPOBL_10690, OCPOBL_16605, OCPOBL_20340, OCPOBL_03765, OCPOBL_03755, OCPOBL_11125, OCPOBL_03760, OCPOBL_03795, OCPOBL_15555